One subsystem of Path2Models BMID000000140376, a genome-scale metabolic model of Rickettsia rickettsii str. Arizona: 5 reactions and 7 genes.
The model assigns no subsystems; reactions are grouped by the KEGG pathway of their KEGG reaction, so a group may be only a fragment of its pathway. Arrows are two-way because the pipeline did not curate directions.

1. (S)-malate:NAD+ oxidoreductase, EC 1.1.1.299, 1.1.1.37, 1.1.1.38
   H(+) + NADH(2-) + oxaloacetate ⇌ NAD(+) + (S)-malate  (intracellular)
   Genes: RPO_02935

2. pyruvate:ferredoxin 2-oxidoreductase (CoA-acetylating), EC 1.2.7.-, 1.2.7.1
   H(+) + CO(2) + reduced ferredoxin + acetyl-CoA(4-) ⇌ CoA + oxidized ferredoxin + pyruvate  (intracellular)
   Genes: RPO_01965 or RPO_01970 or RPO_03910 or RPO_04325 or RPO_06830

3. 5,10-Methylenetetrahydrofolate:glycine hydroxymethyltransferase, EC 2.1.2.1
   (6R)-5,10-methylenetetrahydrofolate + H2O + glycine ⇌ L-serine + (6S)-5,6,7,8-tetrahydrofolate  (intracellular)
   Genes: RPO_06365

4. 5,10-methylenetetrahydromethanopterin:glycine hydroxymethyltransferase, EC 2.1.2.-, 2.1.2.1
   H2O + glycine + 5,10-methylenetetrahydromethanopterin(3-) ⇌ L-serine + 5,6,7,8-tetrahydromethanopterin(3-)  (intracellular)
   Genes: RPO_06365

5. L-Serine:glyoxylate aminotransferase, EC 2.6.1.45
   L-serine + glyoxylate ⇌ glycine + 3-hydroxypyruvate  (intracellular)
   Genes: RPO_06365

Genes: RPO_02935, RPO_06365, RPO_01965, RPO_01970, RPO_03910, RPO_04325, RPO_06830

Subsystem: Methane metabolism